One subsystem of Path2Models BMID000000142583, a genome-scale metabolic model of Ruminococcus sp. SR1/5: 4 reactions and 3 genes.
The model assigns no subsystems; reactions are grouped by the KEGG pathway of their KEGG reaction, so a group may be only a fragment of its pathway. Arrows are two-way because the pipeline did not curate directions.

- 3,4-dihydroxyphenylethyleneglycol + NAD(+) <=> H(+) + NADH(2-) + 3,4-dihydroxymandelaldehyde in the intracellular. 3,4-dihydroxyphenylethyleneglycol:NAD+ oxidoreductase (EC 1.1.1.1), encoded by CK1_24440.
- 2-oxoglutarate + L-tyrosine zwitterion <=> 3-(4-hydroxyphenyl)pyruvate + L-glutamate in the intracellular. L-tyrosine:2-oxoglutarate aminotransferase (EC 2.6.1.1, 2.6.1.5, 2.6.1.57, 2.6.1.9), encoded by CK1_24450 or CK1_23240.
- H(+) + H2O + dioxygen + L-tyrosine zwitterion <=> H(+) + NH4(+) + 3-(4-hydroxyphenyl)pyruvate + hydrogen peroxide in the intracellular. L-Tyrosine:oxygen oxidoreductase (deaminating) (EC 1.4.3.2), encoded by CK1_23240 or CK1_24450.
- pyruvate + L-tyrosine zwitterion <=> 3-(4-hydroxyphenyl)pyruvate + L-alanine zwitterion in the intracellular. L-tyrosine:pyruvate aminotransferase (EC 2.6.1.58), encoded by CK1_23240 or CK1_24450.

Genes: CK1_24440, CK1_24450, CK1_23240

Subsystem: Tyrosine metabolism